abscisic acid biosynthesis in Nostoc punctiforme
Subsystem of Nostoc-punctiforme (paromita98/RECONSTRUCTION-OF-GENOME-SCALE-METABOLIC-MODEL), a genome-scale metabolic model of Nostoc punctiforme. It holds 6 reactions and 3 genes.

reaction | equation | compartment | EC | gene rule | PMID
violaxanthin-neoxanthin isomerase (epoxide-opening) | Violaxanthin ⇌ Neoxanthin | cytosol | 5.3.99.9 | - | -
violaxanthin-neoxanthin isomerase (epoxide-opening) | 9'-cis-Neoxanthin ⇌ 9-cis-Violaxanthin | cytosol | 5.3.99.9 | - | -
9-cis-Violaxanthin:9-cis-epoxycarotenoid dioxygenase | O2 + 9-cis-Violaxanthin → Xanthoxin + C25-Epoxy-apo-aldehyde | cytosol | 1.13.11.51 | NC_010628_1_2403526_2404776 or NC_010628_1_3544404_3545789 or NC_010628_1_374471_375832 | -
xanthoxin:NAD+ oxidoreductase | NAD + Xanthoxin ⇌ H+ + NADH + Abscisic aldehyde | cytosol | 1.1.1.288 | - | -
abscisic-aldehyde:oxygen oxidoreductase | H2O + O2 + Abscisic aldehyde → H+ + H2O2 + (-)-ABA | cytosol | 1.2.3.14 | - | -
9'-cis-Neoxanthin:9-cis-epoxycarotenoid dioxygenase | O2 + 9'-cis-Neoxanthin → Xanthoxin + C25-Allenic-apo-aldehyde | cytosol | 1.13.11.51 | NC_010628_1_2403526_2404776 or NC_010628_1_3544404_3545789 or NC_010628_1_374471_375832 | -

Genes: NC_010628_1_2403526_2404776, NC_010628_1_3544404_3545789, NC_010628_1_374471_375832